One subsystem of Microcystis_aeruginosa_PCC_9809_net_KBase_model (jackmeersman/ComputationalBiologyResearch), a genome-scale metabolic model of Microcystis aeruginosa PCC 9809: 84 reactions and 92 genes.
The model file names no subsystems; reactions are grouped by the subsystem or pathway that their identifiers have in BiGG, VMH, KEGG or MetaCyc, so a group may be only a fragment of its pathway.

reaction | equation | compartment | EC | gene rule | PMID
hydrogenase (ubiquinone-8: 2 protons) | 2 H+ [cytosol_0] + H2 [cytosol_0] + Ubiquinone-8 [cytosol_0] -> 2 H+ [extracellular_0] + Ubiquinol-8 [cytosol_0] | several | 1.18.99.1 | kb|g.24956.CDS.1561 | -
Lead (Pb+2) ABC transporter | H2O [cytosol_0] + ATP [cytosol_0] + Pb [cytosol_0] -> ADP [cytosol_0] + Phosphate [cytosol_0] + H+ [cytosol_0] + Pb [extracellular_0] | several | - | kb|g.24956.CDS.3720 or kb|g.24956.CDS.2843 | -
oligopeptide transporting ATPase | H2O [cytosol_0] + ATP [cytosol_0] + L-alanylglycine [extracellular_0] -> ADP [cytosol_0] + Phosphate [cytosol_0] + H+ [cytosol_0] + L-alanylglycine [cytosol_0] | several | 3.6.3.23, 3.A.1.5.- | ((kb|g.24956.CDS.168 or kb|g.24956.CDS.1504 or kb|g.24956.CDS.501)) or ((kb|g.24956.CDS.75 or kb|g.24956.CDS.3149)) | -
Dipeptide transport via ABC system (ala-thr) | H2O [cytosol_0] + ATP [cytosol_0] + ala-L-Thr-L [extracellular_0] -> ADP [cytosol_0] + Phosphate [cytosol_0] + H+ [cytosol_0] + ala-L-Thr-L [cytosol_0] | several | 3.A.1.5.- | ((kb|g.24956.CDS.501 or kb|g.24956.CDS.1504 or kb|g.24956.CDS.168)) or ((kb|g.24956.CDS.75 or kb|g.24956.CDS.3149)) | -
Dipeptide transport via ABC system (ala-glu) | H2O [cytosol_0] + ATP [cytosol_0] + ala-L-glu-L [extracellular_0] -> ADP [cytosol_0] + Phosphate [cytosol_0] + H+ [cytosol_0] + ala-L-glu-L [cytosol_0] | several | 3.A.1.5.- | ((kb|g.24956.CDS.1504 or kb|g.24956.CDS.168 or kb|g.24956.CDS.501)) or ((kb|g.24956.CDS.3149 or kb|g.24956.CDS.75)) | -
Cadmium translocating P type ATPase | H2O [cytosol_0] + ATP [cytosol_0] + Cd2+ [cytosol_0] -> ADP [cytosol_0] + Phosphate [cytosol_0] + H+ [cytosol_0] + Cd2+ [extracellular_0] | several | 3.6.3.3, 3.6.3.46, 3.A.3.-.- | kb|g.24956.CDS.3720 or kb|g.24956.CDS.2843 | -
H2Ot5 | H2O [cytosol_0] -> H2O [extracellular_0] | several | - | unknown gene | -
Naglutamate symport | L-Glutamate [extracellular_0] + Na+ [extracellular_0] <-> L-Glutamate [cytosol_0] + Na+ [cytosol_0] | several | - | kb|g.24956.CDS.1161 or kb|g.24956.CDS.369 | -
GLUt2 | L-Glutamate [extracellular_0] + H+ [extracellular_0] <-> L-Glutamate [cytosol_0] + H+ [cytosol_0] | several | - | kb|g.24956.CDS.1161 | -
calcium transport in/out via proton antiporter | Ca2+ [cytosol_0] + H+ [extracellular_0] <-> Ca2+ [extracellular_0] + H+ [cytosol_0] | several | 2.A.19.-.- | kb|g.24956.CDS.4727 | -
NAD(P) transhydrogenase | NADH [cytosol_0] + NADP [cytosol_0] + 2 H+ [extracellular_0] <-> NAD [cytosol_0] + NADPH [cytosol_0] + 2 H+ [cytosol_0] | several | 1.6.1.1 | (kb|g.24956.CDS.2469 or kb|g.24956.CDS.2721) and (kb|g.24956.CDS.2629) | -
nonpolar amino acid transporting ATPase | H2O [cytosol_0] + ATP [cytosol_0] + L-Leucine [extracellular_0] -> ADP [cytosol_0] + Phosphate [cytosol_0] + H+ [cytosol_0] + L-Leucine [cytosol_0] | several | 3.6.3.22 | ((kb|g.24956.CDS.2338 or kb|g.24956.CDS.5039)) or ((kb|g.24956.CDS.4904 or kb|g.24956.CDS.3701)) or ((kb|g.24956.CDS.4656)) or ((kb|g.24956.CDS.2015)) or ((kb|g.24956.CDS.2875 or kb|g.24956.CDS.2327)) | -
oligopeptide transporting ATPase | H2O [cytosol_0] + ATP [cytosol_0] + Cys-Gly [extracellular_0] -> ADP [cytosol_0] + Phosphate [cytosol_0] + H+ [cytosol_0] + Cys-Gly [cytosol_0] | several | 3.6.3.23, 3.A.1.5.- | ((kb|g.24956.CDS.1504 or kb|g.24956.CDS.168 or kb|g.24956.CDS.501)) or ((kb|g.24956.CDS.75 or kb|g.24956.CDS.3149)) | -
Ammonia transport via diffusion | NH3 [extracellular_0] <-> NH3 [cytosol_0] | several | - | kb|g.24956.CDS.2528 or kb|g.24956.CDS.5058 | -
hexanesulfonate transport via ABC system | H2O [cytosol_0] + ATP [cytosol_0] + hexanesulfonate [extracellular_0] -> ADP [cytosol_0] + Phosphate [cytosol_0] + H+ [cytosol_0] + hexanesulfonate [cytosol_0] | several | - | (kb|g.24956.CDS.990) and (kb|g.24956.CDS.805) and (kb|g.24956.CDS.3809) | -
iron (II) transport via ABC system | H2O [cytosol_0] + ATP [cytosol_0] + Fe2+ [extracellular_0] -> ADP [cytosol_0] + Phosphate [cytosol_0] + H+ [cytosol_0] + Fe2+ [cytosol_0] | several | - | kb|g.24956.CDS.3193 | -
oligopeptide transporting ATPase | H2O [cytosol_0] + ATP [cytosol_0] + Gly-Met [extracellular_0] -> ADP [cytosol_0] + Phosphate [cytosol_0] + H+ [cytosol_0] + Gly-Met [cytosol_0] | several | 3.6.3.23, 3.A.1.5.- | ((kb|g.24956.CDS.501 or kb|g.24956.CDS.1504 or kb|g.24956.CDS.168)) or ((kb|g.24956.CDS.75 or kb|g.24956.CDS.3149)) | -
phosphate transporting ATPase | H2O [cytosol_0] + ATP [cytosol_0] + Phosphate [extracellular_0] <-> ADP [cytosol_0] + 2 Phosphate [cytosol_0] + H+ [cytosol_0] | several | 3.6.3.27, 3.A.1.7.-, 7.3.2.1 | (kb|g.24956.CDS.2663 or kb|g.24956.CDS.793 or kb|g.24956.CDS.2948 or kb|g.24956.CDS.2539 or kb|g.24956.CDS.2617 or kb|g.24956.CDS.2245) and (kb|g.24956.CDS.2678 or kb|g.24956.CDS.2385 or kb|g.24956.CDS.781 or kb|g.24956.CDS.2549 or kb|g.24956.CDS.2604) and (kb|g.24956.CDS.2365 or kb|g.24956.CDS.640 or kb|g.24956.CDS.2915) and (kb|g.24956.CDS.2743 or kb|g.24956.CDS.85 or kb|g.24956.CDS.2519) | -
cytochrome oxidase bo3 (ubiquinol-8: 2.5 protons) | 0.5 O2 [cytosol_0] + 2.5 H+ [cytosol_0] + Ubiquinol-8 [cytosol_0] -> H2O [cytosol_0] + 2.5 H+ [extracellular_0] + Ubiquinone-8 [cytosol_0] | several | - | ((kb|g.24956.CDS.1561) and (kb|g.24956.CDS.1807)) or ((kb|g.24956.CDS.4349)) | -
zinc transport via ABC system | H2O [cytosol_0] + ATP [cytosol_0] + Zn2+ [extracellular_0] -> ADP [cytosol_0] + Phosphate [cytosol_0] + Zn2+ [cytosol_0] + H+ [cytosol_0] | several | 3.A.1.15.-, 7.2.2.s | (kb|g.24956.CDS.3618) and (kb|g.24956.CDS.3432) and (kb|g.24956.CDS.991) | -
oligopeptide transporting ATPase | H2O [cytosol_0] + ATP [cytosol_0] + ala-L-asp-L [extracellular_0] -> ADP [cytosol_0] + Phosphate [cytosol_0] + H+ [cytosol_0] + ala-L-asp-L [cytosol_0] | several | 3.6.3.23, 3.A.1.5.- | ((kb|g.24956.CDS.501 or kb|g.24956.CDS.1504 or kb|g.24956.CDS.168)) or ((kb|g.24956.CDS.75 or kb|g.24956.CDS.3149)) | -
NADH dehydrogenase (demethylmenaquinone-8 & 2.8 protons) | NADH [cytosol_0] + 3.8 H+ [cytosol_0] + 2-Demethylmenaquinone 8 [cytosol_0] <-> NAD [cytosol_0] + 2.8 H+ [extracellular_0] + 2-Demethylmenaquinol 8 [cytosol_0] | several | 1.6.5.3 | (kb|g.24956.CDS.1232) and (kb|g.24956.CDS.1937) and (kb|g.24956.CDS.790 or kb|g.24956.CDS.2980) and (kb|g.24956.CDS.4127) | -
ethanesulfonate transport via ABC system | H2O [cytosol_0] + ATP [cytosol_0] + ethanesulfonate [extracellular_0] -> ADP [cytosol_0] + Phosphate [cytosol_0] + H+ [cytosol_0] + ethanesulfonate [cytosol_0] | several | - | (kb|g.24956.CDS.990) and (kb|g.24956.CDS.3809) and (kb|g.24956.CDS.805) | -
ATP phosphohydrolase taurine importing | H2O [cytosol_0] + ATP [cytosol_0] + Taurine [extracellular_0] -> ADP [cytosol_0] + Phosphate [cytosol_0] + H+ [cytosol_0] + Taurine [cytosol_0] | several | 3.6.3.36, 3.A.1.17.- | (kb|g.24956.CDS.990) and (kb|g.24956.CDS.805) and (kb|g.24956.CDS.3809) | -
Gly-Phe ABC transporters | H2O [cytosol_0] + ATP [cytosol_0] + Gly-Phe [extracellular_0] -> ADP [cytosol_0] + Phosphate [cytosol_0] + H+ [cytosol_0] + Gly-Phe [cytosol_0] | several | 3.A.1.5.- | ((kb|g.24956.CDS.501 or kb|g.24956.CDS.1504 or kb|g.24956.CDS.168)) or ((kb|g.24956.CDS.3149 or kb|g.24956.CDS.75)) | -
spermidine transport via ABC system | H2O [cytosol_0] + ATP [cytosol_0] + Spermidine [extracellular_0] -> ADP [cytosol_0] + Phosphate [cytosol_0] + H+ [cytosol_0] + Spermidine [cytosol_0] | several | 3.6.3.31 | kb|g.24956.CDS.4988 | -
Gly-Cys ABC transporters | H2O [cytosol_0] + ATP [cytosol_0] + Gly-Cys [extracellular_0] -> ADP [cytosol_0] + Phosphate [cytosol_0] + H+ [cytosol_0] + Gly-Cys [cytosol_0] | several | 3.A.1.5.- | ((kb|g.24956.CDS.168 or kb|g.24956.CDS.1504 or kb|g.24956.CDS.501)) or ((kb|g.24956.CDS.3149 or kb|g.24956.CDS.75)) | -
putrescine transport via ABC system | H2O [cytosol_0] + ATP [cytosol_0] + Putrescine [extracellular_0] -> ADP [cytosol_0] + Phosphate [cytosol_0] + H+ [cytosol_0] + Putrescine [cytosol_0] | several | 3.6.3.31 | kb|g.24956.CDS.4988 | -
NADH dehydrogenase (ubiquinone-8 & 3.5 protons) | NADH [cytosol_0] + 4.5 H+ [cytosol_0] + Ubiquinone-8 [cytosol_0] <-> NAD [cytosol_0] + 3.5 H+ [extracellular_0] + Ubiquinol-8 [cytosol_0] | several | 1.6.5.3 | (kb|g.24956.CDS.790 or kb|g.24956.CDS.2980) and (kb|g.24956.CDS.1937) and (kb|g.24956.CDS.1232) and (kb|g.24956.CDS.4127) | -
oligopeptide transporting ATPase | H2O [cytosol_0] + ATP [cytosol_0] + Gly-Gln [extracellular_0] -> ADP [cytosol_0] + Phosphate [cytosol_0] + H+ [cytosol_0] + Gly-Gln [cytosol_0] | several | 3.6.3.23, 3.A.1.5.- | ((kb|g.24956.CDS.168 or kb|g.24956.CDS.1504 or kb|g.24956.CDS.501)) or ((kb|g.24956.CDS.3149 or kb|g.24956.CDS.75)) | -
K importing ATPase | H2O [cytosol_0] + ATP [cytosol_0] + K+ [extracellular_0] -> ADP [cytosol_0] + Phosphate [cytosol_0] + H+ [cytosol_0] + K+ [cytosol_0] | several | 3.6.3.10, 3.6.3.12, 7.2.2.d | ((kb|g.24956.CDS.1003)) or ((kb|g.24956.CDS.1200)) or ((kb|g.24956.CDS.1409)) | -
L-lactate reversible transport via proton symport | H+ [extracellular_0] + L-Lactate [extracellular_0] <-> H+ [cytosol_0] + L-Lactate [cytosol_0] | several | - | kb|g.24956.CDS.5274 | -
Arsenate transporter | Arsenate [cytosol_0] -> Arsenate [extracellular_0] | several | - | kb|g.24956.CDS.1503 | -
Isethionate transport via ABC system | H2O [cytosol_0] + ATP [cytosol_0] + Isethionate [extracellular_0] -> ADP [cytosol_0] + Phosphate [cytosol_0] + H+ [cytosol_0] + Isethionate [cytosol_0] | several | - | (kb|g.24956.CDS.990) and (kb|g.24956.CDS.3809) and (kb|g.24956.CDS.805) | -
butanesulfonate transport via ABC system | H2O [cytosol_0] + ATP [cytosol_0] + butanesulfonate [extracellular_0] -> ADP [cytosol_0] + Phosphate [cytosol_0] + H+ [cytosol_0] + butanesulfonate [cytosol_0] | several | - | (kb|g.24956.CDS.805) and (kb|g.24956.CDS.3809) and (kb|g.24956.CDS.990) | -
Glycine betaine transport via ABC system | H2O [cytosol_0] + ATP [cytosol_0] + BET [extracellular_0] -> ADP [cytosol_0] + Phosphate [cytosol_0] + H+ [cytosol_0] + BET [cytosol_0] | several | 3.A.1.12.- | kb|g.24956.CDS.4538 | -
Gly-Try ABC transporters | H2O [cytosol_0] + ATP [cytosol_0] + Gly-Tyr [extracellular_0] -> ADP [cytosol_0] + Phosphate [cytosol_0] + H+ [cytosol_0] + Gly-Tyr [cytosol_0] | several | 3.A.1.5.- | ((kb|g.24956.CDS.168 or kb|g.24956.CDS.1504 or kb|g.24956.CDS.501)) or ((kb|g.24956.CDS.3149 or kb|g.24956.CDS.75)) | -
sulfate transporting ATPase | H2O [cytosol_0] + ATP [cytosol_0] + Sulfate [extracellular_0] -> ADP [cytosol_0] + Phosphate [cytosol_0] + Sulfate [cytosol_0] + H+ [cytosol_0] | several | 3.6.3.25 | (kb|g.24956.CDS.576 or kb|g.24956.CDS.3773) and (kb|g.24956.CDS.3093) and (kb|g.24956.CDS.3250) and (kb|g.24956.CDS.3676 or kb|g.24956.CDS.463 or kb|g.24956.CDS.538) | -
sulfate transport in via proton symport | Sulfate [extracellular_0] + H+ [extracellular_0] <-> Sulfate [cytosol_0] + H+ [cytosol_0] | several | 2.A.53.-.- | kb|g.24956.CDS.2602 | -
ATP phosphohydrolase ferric ion transporting | H2O [cytosol_0] + ATP [cytosol_0] + fe3 [extracellular_0] -> ADP [cytosol_0] + Phosphate [cytosol_0] + H+ [cytosol_0] + fe3 [cytosol_0] | several | 3.6.3.30, 7.2.2.e | unknown gene | -
Proton sodium antiport | H+ [cytosol_0] + Na+ [extracellular_0] <-> H+ [extracellular_0] + Na+ [cytosol_0] | several | - | ((kb|g.24956.CDS.2614 or kb|g.24956.CDS.1472 or kb|g.24956.CDS.3610 or kb|g.24956.CDS.109)) or ((kb|g.24956.CDS.2614 or kb|g.24956.CDS.3610 or kb|g.24956.CDS.109 or kb|g.24956.CDS.1472)) | -
nonpolar amino acid transporting ATPase | H2O [cytosol_0] + ATP [cytosol_0] + L-Proline [extracellular_0] -> ADP [cytosol_0] + Phosphate [cytosol_0] + H+ [cytosol_0] + L-Proline [cytosol_0] | several | 3.6.3.22 | kb|g.24956.CDS.4538 | -
cobalt transport in/out via permease (no H+) | Co2+ [cytosol_0] <-> Co2+ [extracellular_0] | several | - | kb|g.24956.CDS.3234 or kb|g.24956.CDS.4126 | -
Nitrate reductase (Ubiquinol-8) | 2 H+ [cytosol_0] + Nitrate [cytosol_0] + Ubiquinol-8 [cytosol_0] -> H2O [cytosol_0] + 2 H+ [extracellular_0] + Nitrite [cytosol_0] + Ubiquinone-8 [cytosol_0] | several | 1.7.99.4 | kb|g.24956.CDS.801 | -
Nitrate reductase (Menaquinol-8) | 2 H+ [cytosol_0] + Nitrate [cytosol_0] + Menaquinol 8 [cytosol_0] <-> H2O [cytosol_0] + 2 H+ [extracellular_0] + Nitrite [cytosol_0] + Menaquinone 8 [cytosol_0] | several | - | kb|g.24956.CDS.801 | -
NADH dehydrogenase (menaquinone-8 & 2 protons) | NADH [cytosol_0] + 3 H+ [cytosol_0] + Menaquinone 8 [cytosol_0] -> NAD [cytosol_0] + 2 H+ [extracellular_0] + Menaquinol 8 [cytosol_0] | several | 1.6.5.3 | (kb|g.24956.CDS.4127) and (kb|g.24956.CDS.790 or kb|g.24956.CDS.2980) and (kb|g.24956.CDS.1937) and (kb|g.24956.CDS.1232) | -
cytochrome oxidase bd (menaquinol-8: 2 protons) | 0.5 O2 [cytosol_0] + 2 H+ [cytosol_0] + Menaquinol 8 [cytosol_0] -> H2O [cytosol_0] + 2 H+ [extracellular_0] + Menaquinone 8 [cytosol_0] | several | - | ((kb|g.24956.CDS.1561)) or ((kb|g.24956.CDS.1807)) or ((kb|g.24956.CDS.4349)) | -
chlorideion transport out via diffusion | Cl- [cytosol_0] <-> Cl- [extracellular_0] | several | - | kb|g.24956.CDS.2088 or kb|g.24956.CDS.855 | -
Mercury (Hg+2) ABC transporter | H2O [cytosol_0] + ATP [cytosol_0] + Hg2+ [cytosol_0] -> ADP [cytosol_0] + Phosphate [cytosol_0] + H+ [cytosol_0] + Hg2+ [extracellular_0] | several | - | kb|g.24956.CDS.2843 or kb|g.24956.CDS.3720 | -
oligopeptide transporting ATPase | H2O [cytosol_0] + ATP [cytosol_0] + Ala-Leu [extracellular_0] -> ADP [cytosol_0] + Phosphate [cytosol_0] + H+ [cytosol_0] + Ala-Leu [cytosol_0] | several | 3.6.3.23, 3.A.1.5.- | ((kb|g.24956.CDS.168 or kb|g.24956.CDS.1504 or kb|g.24956.CDS.501)) or ((kb|g.24956.CDS.75 or kb|g.24956.CDS.3149)) | -
cysteate transport via ABC system | H2O [cytosol_0] + ATP [cytosol_0] + L-Cysteate [extracellular_0] -> ADP [cytosol_0] + Phosphate [cytosol_0] + H+ [cytosol_0] + L-Cysteate [cytosol_0] | several | - | (kb|g.24956.CDS.805) and (kb|g.24956.CDS.3809) and (kb|g.24956.CDS.990) | -
oligopeptide transporting ATPase | H2O [cytosol_0] + ATP [cytosol_0] + gly-asp-L [extracellular_0] -> ADP [cytosol_0] + Phosphate [cytosol_0] + H+ [cytosol_0] + gly-asp-L [cytosol_0] | several | 3.6.3.23 | ((kb|g.24956.CDS.1504 or kb|g.24956.CDS.168 or kb|g.24956.CDS.501)) or ((kb|g.24956.CDS.75 or kb|g.24956.CDS.3149)) | -
Fe(III)dicitrate-ABC transport | H2O [cytosol_0] + ATP [cytosol_0] + Fe(III)dicitrate [extracellular_0] -> ADP [cytosol_0] + Phosphate [cytosol_0] + H+ [cytosol_0] + Fe(III)dicitrate [cytosol_0] | several | 3.6.3.34, 7.2.2.r | kb|g.24956.CDS.1658 | -
MOPS transport via ABC system | H2O [cytosol_0] + ATP [cytosol_0] + MOPS [extracellular_0] -> ADP [cytosol_0] + Phosphate [cytosol_0] + H+ [cytosol_0] + MOPS [cytosol_0] | several | - | (kb|g.24956.CDS.805) and (kb|g.24956.CDS.3809) and (kb|g.24956.CDS.990) | -
sulfoacetate transport via ABC system | H2O [cytosol_0] + ATP [cytosol_0] + Sulfoacetate [extracellular_0] -> ADP [cytosol_0] + Phosphate [cytosol_0] + H+ [cytosol_0] + Sulfoacetate [cytosol_0] | several | - | (kb|g.24956.CDS.3809) and (kb|g.24956.CDS.805) and (kb|g.24956.CDS.990) | -
Dipeptide transport via ABC system (gly-pro-L) | H2O [cytosol_0] + ATP [cytosol_0] + gly-pro-L [extracellular_0] -> ADP [cytosol_0] + Phosphate [cytosol_0] + H+ [cytosol_0] + gly-pro-L [cytosol_0] | several | 3.A.1.5.- | ((kb|g.24956.CDS.501 or kb|g.24956.CDS.1504 or kb|g.24956.CDS.168)) or ((kb|g.24956.CDS.3149 or kb|g.24956.CDS.75)) | -
cytochrome-c oxidase (H+/e- = 2) | 0.5 O2 [cytosol_0] + 6 H+ [cytosol_0] + 2 Cytochrome c2+ [cytosol_0] <-> H2O [cytosol_0] + 4 H+ [extracellular_0] + 2 Cytochrome c3+ [cytosol_0] | several | 1.9.3.1 | (kb|g.24956.CDS.1245) and (kb|g.24956.CDS.1032) and (kb|g.24956.CDS.1834) | -
thiosulfate transport via ABC system | H2O [cytosol_0] + ATP [cytosol_0] + H2S2O3 [extracellular_0] -> ADP [cytosol_0] + Phosphate [cytosol_0] + H+ [cytosol_0] + H2S2O3 [cytosol_0] | several | 3.6.3.25, 7.3.2.d | ((kb|g.24956.CDS.3676 or kb|g.24956.CDS.463 or kb|g.24956.CDS.538)) or ((kb|g.24956.CDS.576 or kb|g.24956.CDS.3773)) | -
Gly-Leu ABC transporters | H2O [cytosol_0] + ATP [cytosol_0] + Gly-Leu [extracellular_0] -> ADP [cytosol_0] + Phosphate [cytosol_0] + H+ [cytosol_0] + Gly-Leu [cytosol_0] | several | 3.A.1.5.- | ((kb|g.24956.CDS.168 or kb|g.24956.CDS.1504 or kb|g.24956.CDS.501)) or ((kb|g.24956.CDS.3149 or kb|g.24956.CDS.75)) | -
nonpolar amino acid transporting ATPase | H2O [cytosol_0] + ATP [cytosol_0] + L-Isoleucine [extracellular_0] -> ADP [cytosol_0] + Phosphate [cytosol_0] + H+ [cytosol_0] + L-Isoleucine [cytosol_0] | several | 3.6.3.22 | ((kb|g.24956.CDS.2338 or kb|g.24956.CDS.5039)) or ((kb|g.24956.CDS.4904 or kb|g.24956.CDS.3701)) or ((kb|g.24956.CDS.4656)) or ((kb|g.24956.CDS.2015)) or ((kb|g.24956.CDS.2327 or kb|g.24956.CDS.2875)) | -
Biotin ABC transporter | H2O [cytosol_0] + ATP [cytosol_0] + BIOT [extracellular_0] -> ADP [cytosol_0] + Phosphate [cytosol_0] + H+ [cytosol_0] + BIOT [cytosol_0] | several | - | kb|g.24956.CDS.2440 | -
potassium transport out via proton antiport | H+ [extracellular_0] + K+ [cytosol_0] <-> H+ [cytosol_0] + K+ [extracellular_0] | several | 2.A.37.-.- | ((kb|g.24956.CDS.3909)) or ((kb|g.24956.CDS.120 or kb|g.24956.CDS.3763)) | -
ABC type manganese permease complex | H2O [cytosol_0] + ATP [cytosol_0] + Mn2+ [extracellular_0] -> ADP [cytosol_0] + Phosphate [cytosol_0] + Mn2+ [cytosol_0] + H+ [cytosol_0] | several | 3.6.3.35, 3.A.1.15.-, 7.2.2.c | kb|g.24956.CDS.464 | -
O2 transport via diffusion | O2 [extracellular_0] <-> O2 [cytosol_0] | several | - | unknown gene | -
Dipeptide transport via ABC system (gly-glu) | H2O [cytosol_0] + ATP [cytosol_0] + gly-glu-L [extracellular_0] -> ADP [cytosol_0] + Phosphate [cytosol_0] + H+ [cytosol_0] + gly-glu-L [cytosol_0] | several | - | ((kb|g.24956.CDS.501 or kb|g.24956.CDS.168 or kb|g.24956.CDS.1504)) or ((kb|g.24956.CDS.3149 or kb|g.24956.CDS.75)) | -
methanesulfonate transport via ABC system | H2O [cytosol_0] + ATP [cytosol_0] + methanesulfonate [extracellular_0] -> ADP [cytosol_0] + Phosphate [cytosol_0] + H+ [cytosol_0] + methanesulfonate [cytosol_0] | several | - | (kb|g.24956.CDS.990) and (kb|g.24956.CDS.805) and (kb|g.24956.CDS.3809) | -
oligopeptide transporting ATPase | H2O [cytosol_0] + ATP [cytosol_0] + Ala-Gln [extracellular_0] -> ADP [cytosol_0] + Phosphate [cytosol_0] + H+ [cytosol_0] + Ala-Gln [cytosol_0] | several | 3.6.3.23, 3.A.1.5.- | ((kb|g.24956.CDS.168 or kb|g.24956.CDS.1504 or kb|g.24956.CDS.501)) or ((kb|g.24956.CDS.3149 or kb|g.24956.CDS.75)) | -
ATP phosphohydrolase polar amino acid importing | H2O [cytosol_0] + ATP [cytosol_0] + L-Glutamine [extracellular_0] -> ADP [cytosol_0] + Phosphate [cytosol_0] + L-Glutamine [cytosol_0] + H+ [cytosol_0] | several | 3.6.3.21, 7.4.2.1 | kb|g.24956.CDS.4508 | -
Dipeptide transport via ABC system (met-ala) | H2O [cytosol_0] + ATP [cytosol_0] + met-L-ala-L [extracellular_0] -> ADP [cytosol_0] + Phosphate [cytosol_0] + H+ [cytosol_0] + met-L-ala-L [cytosol_0] | several | 3.A.1.5.- | ((kb|g.24956.CDS.501 or kb|g.24956.CDS.1504 or kb|g.24956.CDS.168)) or ((kb|g.24956.CDS.3149 or kb|g.24956.CDS.75)) | -
nonpolar amino acid transporting ATPase | H2O [cytosol_0] + ATP [cytosol_0] + L-Valine [extracellular_0] -> ADP [cytosol_0] + Phosphate [cytosol_0] + H+ [cytosol_0] + L-Valine [cytosol_0] | several | 3.6.3.22 | ((kb|g.24956.CDS.2338 or kb|g.24956.CDS.5039)) or ((kb|g.24956.CDS.3701 or kb|g.24956.CDS.4904)) or ((kb|g.24956.CDS.4656)) or ((kb|g.24956.CDS.2015)) or ((kb|g.24956.CDS.2327 or kb|g.24956.CDS.2875)) | -
Dipeptide transport via ABC system (gly-asn) | H2O [cytosol_0] + ATP [cytosol_0] + gly-asn-L [extracellular_0] -> ADP [cytosol_0] + Phosphate [cytosol_0] + H+ [cytosol_0] + gly-asn-L [cytosol_0] | several | 3.A.1.5.- | ((kb|g.24956.CDS.501 or kb|g.24956.CDS.1504 or kb|g.24956.CDS.168)) or ((kb|g.24956.CDS.75 or kb|g.24956.CDS.3149)) | -
Potassium uptake | K+ [extracellular_0] <-> K+ [cytosol_0] | several | 1.A.1.-.- | kb|g.24956.CDS.4950 or kb|g.24956.CDS.81 | -
oligopeptide transporting ATPase | H2O [cytosol_0] + ATP [cytosol_0] + Ala-His [extracellular_0] -> ADP [cytosol_0] + Phosphate [cytosol_0] + H+ [cytosol_0] + Ala-His [cytosol_0] | several | 3.6.3.23, 3.A.1.5.- | ((kb|g.24956.CDS.501 or kb|g.24956.CDS.1504 or kb|g.24956.CDS.168)) or ((kb|g.24956.CDS.75 or kb|g.24956.CDS.3149)) | -
CO2 transporter via diffusion | CO2 [extracellular_0] <-> CO2 [cytosol_0] | several | - | unknown gene | -
Octadecanoate transport via proton symport | H+ [extracellular_0] + ocdca [extracellular_0] -> H+ [cytosol_0] + ocdca [cytosol_0] | several | - | unknown gene | -
4-Hydroxybenzoate transport via proton symport | H+ [extracellular_0] + 4-Hydroxybenzoate [extracellular_0] -> 4-Hydroxybenzoate [cytosol_0] + H+ [cytosol_0] | several | - | unknown gene | -
M-diaminopimelic acid ABC transport | H2O [cytosol_0] + meso-2,6-Diaminopimelate [extracellular_0] + ATP [cytosol_0] -> ADP [cytosol_0] + Phosphate [cytosol_0] + meso-2,6-Diaminopimelate [cytosol_0] + H+ [cytosol_0] | several | 7.4.2.- | unknown gene | -
Tetradecanoate transport via proton symport | H+ [extracellular_0] + Myristic acid [extracellular_0] -> Myristic acid [cytosol_0] + H+ [cytosol_0] | several | - | unknown gene | -
Trimetaphosphate transport in via proton symport | H+ [extracellular_0] + Thiamine phosphate [extracellular_0] -> Thiamine phosphate [cytosol_0] + H+ [cytosol_0] | several | - | unknown gene | -
folate transport via proton simport | H+ [extracellular_0] + Folate [extracellular_0] -> Folate [cytosol_0] + H+ [cytosol_0] | several | - | unknown gene | -
Copper transport via ABC system | H2O [cytosol_0] + ATP [cytosol_0] + Cu2+ [extracellular_0] -> ADP [cytosol_0] + Phosphate [cytosol_0] + Cu2+ [cytosol_0] + H+ [cytosol_0] | several | - | kb|g.24956.CDS.2843 or kb|g.24956.CDS.70 or kb|g.24956.CDS.3720 | -
Copper transporting ATPase | H2O [cytosol_0] + ATP [cytosol_0] + Cu2+ [cytosol_0] -> ADP [cytosol_0] + Phosphate [cytosol_0] + Cu2+ [extracellular_0] + H+ [cytosol_0] | several | 3.6.3.-, 3.6.3.4, 3.A.3.-.- | kb|g.24956.CDS.70 or kb|g.24956.CDS.2843 or kb|g.24956.CDS.3720 | -
Mg2 importing ATPase | H2O [cytosol_0] + ATP [cytosol_0] + Mg [extracellular_0] -> ADP [cytosol_0] + Phosphate [cytosol_0] + H+ [cytosol_0] + Mg [cytosol_0] | several | 3.6.3.2, 7.2.2.m | unknown gene | -
magnesium transport in/out via permease (no H+) | Mg [cytosol_0] <-> Mg [extracellular_0] | several | 1.A.35.-.- | kb|g.24956.CDS.4126 or kb|g.24956.CDS.3234 | -

Subsystem: Transport